ecoli (jotech/gapseq): pyrimidine deoxyribonucleotides de novo biosynthesis III
Organism: an organism or community that the file does not name
51 reactions and 20 genes.

reaction | equation | compartment | EC | gene rule | PMID
ATP phosphohydrolase (protein-secreting) | H2O + ATP => Phosphate + H+ + ADP | cytosol | 7.6.2.2 | NP_418190.1 or NP_414796.2 or NP_415376.4 or NP_415644.1 or NP_415958.1 or NP_417907.2 or NP_418459.1 | -
NAD+ phosphohydrolase | H2O + NAD => 2 H+ + AMP + Nicotinamide ribonucleotide | cytosol | 3.6.1.22 | NP_416754.1 or NP_417714.1 or NP_418097.2 or YP_026280.1 | -
ATP:2'-deoxy-5-hydroxymethylcytidine-5'-diphosphate phosphotransferase | ATP + 2'-Deoxy-5-hydroxymethylcytidine-5'-diphosphate <=> ADP + 2'-Deoxy-5-hydroxymethylcytidine-5'-triphosphate | cytosol | 2.7.4.6 | NP_415007.1 or NP_417013.1 | -
ATP:5-hydroxymethyldeoxycytidylate phosphotransferase | ADP + 2'-Deoxy-5-hydroxymethylcytidine-5'-diphosphate <=> H+ + ATP + 5-Hydroxymethyldeoxycytidylate | cytosol | 2.7.4.12, 2.7.4.13, 2.7.4.9 | NP_415616.1 or NP_418105.1 | -
ATP:UDP phosphotransferase | ATP + UDP <=> ADP + UTP | cytosol | 2.7.4.6 | NP_415007.1 or NP_417013.1 | -
UTP phosphohydrolase | H2O + UTP => Phosphate + H+ + UDP | cytosol | 3.6.1.15 | - | -
Uridine triphosphate pyrophosphohydrolase | H2O + UTP => PPi + 2 H+ + UMP | cytosol | 3.6.1.23, 3.6.1.9 | NP_416754.1 or NP_417714.1 or NP_418097.2 | -
FAD nucleotidohydrolase | H2O + FAD => 2 H+ + AMP + FMN | cytosol | 3.6.1.23, 3.6.1.9 | NP_416754.1 or NP_417714.1 or NP_418097.2 | -
UDP-glucose glucophosphohydrolase | H2O + UDP-glucose => 2 H+ + UMP + Glucose-1-phosphate | cytosol | 3.6.1.23, 3.6.1.9 | NP_416754.1 or NP_417714.1 or NP_418097.2 | -
ATP:GDP phosphotransferase | ATP + GDP <=> ADP + GTP | cytosol | 2.7.4.6 | NP_415007.1 or NP_417013.1 | -
GTP phosphohydrolase (vesicle-releasing) | H2O + GTP => Phosphate + H+ + GDP | cytosol | 3.6.1.15 | - | -
GTP diphosphohydrolase (diphosphate-forming) | H2O + GTP => PPi + 2 H+ + GMP | cytosol | 3.6.1.23, 3.6.1.9 | NP_416754.1 or NP_417714.1 or NP_418097.2 | -
3'-phosphoadenylyl-sulfate sulfohydrolase | H2O + 3-phosphoadenylylsulfate => 2 H+ + Adenosine 3-5-bisphosphate + Sulfate | cytosol | 3.6.1.23, 3.6.1.9 | NP_416754.1 or NP_417714.1 or NP_418097.2 | -
Thiamin diphosphate phosphohydrolase | H2O + TPP => Phosphate + 2 H+ + Thiamine phosphate | cytosol | 3.6.1.15 | - | -
ATP:dTMP phosphotransferase | H+ + ATP + dTMP <=> ADP + dTDP | cytosol | 2.7.4.12, 2.7.4.13, 2.7.4.9 | NP_415616.1 or NP_418105.1 | -
ATP:dTDP phosphotransferase | ATP + dTDP <=> ADP + TTP | cytosol | 2.7.4.6 | NP_415007.1 or NP_417013.1 | -
NUCLEOSIDE-TRIPHOSPHATASE-RXN | H2O + TTP => Phosphate + H+ + dTDP | cytosol | 3.6.1.15 | - | -
XTP pyrophosphohydrolase | H2O + XTP => PPi + 2 H+ + XMP | cytosol | 3.6.1.23, 3.6.1.9 | NP_416754.1 or NP_417714.1 or NP_418097.2 | -
Deamino-NAD+ nucleotidohydrolase | H2O + Deamido-NAD => 2 H+ + AMP + Nicotinate ribonucleotide | cytosol | 3.6.1.22 | NP_416754.1 or NP_417714.1 or NP_418097.2 or YP_026280.1 | -
Dephospho-CoA nucleotidohydrolase | H2O + Dephospho-CoA => 2 H+ + AMP + Phosphopantetheine | cytosol | 3.6.1.23, 3.6.1.9 | NP_416754.1 or NP_417714.1 or NP_418097.2 | -
Dinucleotide nucleotidohydrolase | H2O + Dinucleotide => 2 Mononucleotide | cytosol | 3.6.1.23, 3.6.1.9 | NP_416754.1 or NP_417714.1 or NP_418097.2 | -
ATP:deoxynucleoside-phosphate phosphotransferase | ATP + Deoxynucleoside phosphate <=> ADP + Deoxynucleoside diphosphate | cytosol | 2.7.4.25, 2.7.4.14, 2.7.4.13 | NP_415430.1 or NP_415616.1 or NP_418105.1 | -
nucleoside-triphosphatase (XTP) | H2O + XTP => Phosphate + H+ + XDP | cytosol | 3.6.1.15 | - | -
inosine triphosphate pyrophosphatase | H2O + 6-Thioinosine-5'-triphosphate => PPi + H+ + 6-Thioinosine 5'-monophosphate | cytosol | 3.6.1.23, 3.6.1.9 | NP_416754.1 or NP_417714.1 or NP_418097.2 | -
ATP:nucleoside-diphosphate phosphotransferase | ATP + NDP <=> ADP + NTP | cytosol | 2.7.4.6 | NP_415007.1 or NP_417013.1 | -
NTP phosphohydrolase | H2O + NTP => Phosphate + H+ + NDP | cytosol | 3.6.1.15 | - | -
CTP phosphohydrolase | H2O + CTP => Phosphate + H+ + CDP | cytosol | 3.6.1.15 | - | -
ATP:CDP phosphotransferase | ATP + CDP <=> ADP + CTP | cytosol | 2.7.4.6 | NP_415007.1 or NP_417013.1 | -
2'-Deoxycytidine diphosphate:oxidized-thioredoxin 2'-oxidoreductase | CDP + trdrd => H2O + dCDP + trdox | cytosol | 1.17.4.1 | (NP_416737.1 or NP_417161.1) and (NP_416738.1 or NP_417162.1) | -
ATP:dCDP phosphotransferase | ATP + dCDP <=> ADP + dCTP | cytosol | 2.7.4.6 | NP_415007.1 or NP_417013.1 | -
nucleoside triphosphate phosphohydrolase | H2O + dCTP => Phosphate + H+ + dCDP | cytosol | 3.6.1.15 | - | -
2'-Deoxyribonucleoside diphosphate:oxidized-thioredoxin 2'-oxidoreductase | H2O + trdox + 2'-Deoxyribonucleoside diphosphate <=> trdrd + Ribonucleoside diphosphate | cytosol | 1.17.4.1 | (NP_416737.1 or NP_417161.1) and (NP_416738.1 or NP_417162.1) | -
2'-Deoxyadenosine 5'-diphosphate:oxidized-thioredoxin 2'-oxidoreductase | ADP + trdrd => H2O + dADP + trdox | cytosol | 1.17.4.1 | (NP_416737.1 or NP_417161.1) and (NP_416738.1 or NP_417162.1) | -
ATP:dADP phosphotransferase | ATP + dADP <=> ADP + dATP | cytosol | 2.7.4.6 | NP_415007.1 or NP_417013.1 | -
nucleoside triphosphate phosphohydrolase | H2O + dATP => Phosphate + H+ + dADP | cytosol | 3.6.1.15 | - | -
2'-Deoxyguanosine 5'-diphosphate:oxidized-thioredoxin 2'-oxidoreductase | GDP + trdrd => H2O + dGDP + trdox | cytosol | 1.17.4.1 | (NP_416737.1 or NP_417161.1) and (NP_416738.1 or NP_417162.1) | -
ATP:dGDP phosphotransferase | ATP + dGDP <=> ADP + dGTP | cytosol | 2.7.4.6 | NP_415007.1 or NP_417013.1 | -
2'-Deoxyguanosine 5'-triphosphate diphosphohydrolase | H2O + dGTP => PPi + 2 H+ + dGMP | cytosol | 3.6.1.23, 3.6.1.9 | NP_416754.1 or NP_417714.1 or NP_418097.2 | -
ATP:(d)GMP phosphotransferase | H+ + ATP + dGMP <=> ADP + dGDP | cytosol | 2.7.4.12, 2.7.4.13, 2.7.4.9 | NP_415616.1 or NP_418105.1 | -
nucleoside triphosphate phosphohydrolase | H2O + dGTP => Phosphate + H+ + dGDP | cytosol | 3.6.1.15 | - | -
2'-Deoxyuridine 5'-diphosphate:oxidized-thioredoxin 2'-oxidoreductase | UDP + trdrd => H2O + dUDP + trdox | cytosol | 1.17.4.1 | (NP_416737.1 or NP_417161.1) and (NP_416738.1 or NP_417162.1) | -
ATP:dUMP phosphotransferase | H+ + ATP + dUMP <=> ADP + dUDP | cytosol | 2.7.4.12, 2.7.4.13, 2.7.4.9 | NP_415616.1 | -
ATP:dUDP phosphotransferase | ATP + dUDP <=> ADP + dUTP | cytosol | 2.7.4.6 | NP_415007.1 or NP_417013.1 | -
dUTP nucleotidohydrolase | H2O + dUTP => PPi + 2 H+ + dUMP | cytosol | 3.6.1.23, 3.6.1.9 | NP_416754.1 or NP_417714.1 or NP_418097.2 | -
dUTP nucleotidohydrolase | H2O + dUTP => Phosphate + H+ + dUDP | cytosol | 3.6.1.15 | - | -
ITP phosphohydrolase | H2O + ITP => Phosphate + H+ + IDP | cytosol | 3.6.1.15 | - | -
ATP:IDP phosphotransferase | ATP + IDP <=> ADP + ITP | cytosol | 2.7.4.6 | NP_415007.1 or NP_417013.1 | -
Inosine 5'-triphosphate pyrophosphohydrolase | H2O + ITP => PPi + 2 H+ + IMP | cytosol | 3.6.1.23, 3.6.1.9 | NP_416754.1 or NP_417714.1 or NP_418097.2 | -
ATP:dIDP phosphotransferase | ATP + dIDP <=> ADP + dITP | cytosol | 2.7.4.6 | NP_415007.1 or NP_417013.1 | -
2'-Deoxyinosine-5'-triphosphate pyrophosphohydrolase | H2O + dITP => PPi + 2 H+ + dIMP | cytosol | 3.6.1.23, 3.6.1.9 | NP_416754.1 or NP_417714.1 or NP_418097.2 | -
nucleoside-triphosphatase (dITP) | H2O + dITP => Phosphate + H+ + dIDP | cytosol | 3.6.1.15 | - | -